Pantothenate and CoA biosynthesis in Neorickettsia risticii str. Illinois
Subsystem of KBase model GCF_000022525.1, a genome-scale metabolic model of Neorickettsia risticii str. Illinois. It holds 10 reactions and 3 genes.
The model file names no subsystems; reactions are grouped by the subsystem or pathway that their identifiers have in BiGG, VMH, KEGG or MetaCyc, so a group may be only a fragment of its pathway.

reaction | equation | compartment | EC | gene rule | PMID
rxn06023_c0: CoA:apo-[acyl-carrier-protein] pantetheinephosphotransferase | CoA + apo-ACP <=> Adenosine 3-5-bisphosphate + ACP | cytosol | 2.7.8.-, 2.7.8.7 | NRI_RS04000 | -
rxn02186_c0: 2,3-Dihydroxy-3-methylbutanoate:NADP+ oxidoreductase (isomerizing) | NADPH + H+ + ALCTT => NADP + 2,3-Dihydroxy-isovalerate | cytosol | 1.1.1.86 | - | -
rxn00898_c0: 2,3-Dihydroxy-3-methylbutanoate hydro-lyase | 2,3-Dihydroxy-isovalerate => H2O + 3-Methyl-2-oxobutanoate | cytosol | 4.2.1.9 | - | -
rxn00912_c0: 5,10-Methylenetetrahydrofolate:3-methyl-2-oxobutanoate hydroxymethyltransferase | H2O + 3-Methyl-2-oxobutanoate + 5-10-Methylenetetrahydrofolate => Tetrahydrofolate + 2-Dehydropantoate | cytosol | 2.1.2.11 | - | -
rxn01790_c0: (R)-Pantoate:NADP+ 2-oxidoreductase | NADPH + H+ + 2-Dehydropantoate => NADP + Pantoate | cytosol | 1.1.1.169 | - | -
rxn12510_c0: ATP:pantothenate 4'-phosphotransferase | ATP + PAN => ADP + H+ + 4-phosphopantothenate | cytosol | 2.7.1.33 | - | -
rxn12512_c0: (R)-4'-Phosphopantothenate:L-cysteine ligase | ATP + L-Cysteine + 4-phosphopantothenate => PPi + AMP + 2 H+ + (R)-4'-Phosphopantothenoyl-L-cysteine | cytosol | 6.3.2.5, 6.3.2.51 | - | -
rxn02341_c0: N-[(R)-4'-Phosphopantothenoyl]-L-cysteine carboxy-lyase | H+ + (R)-4'-Phosphopantothenoyl-L-cysteine => CO2 + Phosphopantetheine | cytosol | 4.1.1.36 | - | -
rxn02175_c0: ATP:pantetheine-4'-phosphate adenylyltransferase | ATP + Phosphopantetheine <=> PPi + Dephospho-CoA | cytosol | 2.7.7.3 | NRI_RS04040 | -
rxn00100_c0: ATP:dephospho-CoA 3'-phosphotransferase | ATP + Dephospho-CoA => ADP + CoA + H+ | cytosol | 2.7.1.24 | NRI_RS01325 | -